Pyrimidine catabolism in an organism or community that the file does not name
Subsystem of modelGb8_bin50 (Angione-Lab/XTREAM-WP2-metabolic-modelling), a genome-scale metabolic model of an organism or community that the file does not name. It holds 5 reactions and 3 genes.
The model file names no subsystems; reactions are grouped by the subsystem or pathway that their identifiers have in BiGG, VMH, KEGG or MetaCyc, so a group may be only a fragment of its pathway.

reaction | equation | compartment | EC | gene rule | PMID
DHPM1: Dihydropyrimidinase (5,6-dihydrouracil) | 5,6-dihydrouracil + H2O → N-Carbamoyl-beta-alanine + H+ | cytosol | 3.5.2.2 | NODE_458_length_29491_cov_23_259003 | -
DHPM2: Dihydropyrimidinase (dihydrothymine) | 5,6-Dihydrothymine + H2O → 3-Ureidoisobutyrate + H+ | cytosol | 3.5.2.2 | NODE_17021_length_5486_cov_19_722887 or NODE_458_length_29491_cov_23_259003 | -
BUP2: Beta-ureidopropionase (D-3-amino-isobutanoate forming) | 3-Ureidoisobutyrate + H2O + 2 H+ → D-3-Amino-isobutanoate + CO2 + Ammonium | cytosol | - | NODE_15993_length_5690_cov_24_642236 | -
DURAD: Dihydrouracil dehydrogenase (NADP) | 5,6-dihydrouracil + NADP+ ⇌ H+ + NADPH + Uracil | cytosol | 1.3.1.2 | - | -
DURAD2: Dihydrothymin dehydrogenase (NADP) | 5,6-Dihydrothymine + NADP+ ⇌ H+ + NADPH + Thymine | cytosol | 1.3.1.2 | - | -